Alternate Carbon Metabolism in an organism or community that the file does not name
Subsystem of iJL208 with inactive CHTNDAe (jclachance/iJL208), a genome-scale metabolic model of an organism or community that the file does not name. It holds 11 reactions and 13 genes.

reaction | equation | compartment | EC | gene rule | PMID
BFFS: Beta-fructofuranosidase | H2O + Sucrose 6-phosphate → D-Fructose + D-Glucose 6-phosphate | cytosol | 3.2.1.26 | Mfl515 or Mfl526 | -
HEX7: hexokinase (D-fructose:ATP) | ATP + D-Fructose → ADP + D-Fructose 6-phosphate + H+ | cytosol | 2.7.1.1, 2.7.1.4 | Mfl514 | -
CHTDNAe | Chitin monomer C8H13NO5 + 3 H2O → 3 Acetate + Chitosan C6H11NO4 + 3 H+ | extracellular space | - | Mfl558 | - Closed in the default model.
CHTONASEe | Chitosan C6H11NO4 + 2 H2O ⇌ 3 D-Glucosamine | extracellular space | - | Mfl347 or Mfl446 | -
DHPTDNR: Putative dihydropteridine reductase, bounds at 0 | 6,7-Dihydropteridine + 3 H+ + NADPH → NADP+ + 5,6,7,8-tetrahydropteridine | cytosol | 1.5.1.34 | Mfl289 | - Closed in the default model.
G6PDA: Glucosamine-6-phosphate deaminase | D-Glucosamine 6-phosphate + H2O → D-Fructose 6-phosphate + Ammonium | cytosol | 3.5.99.6 | Mfl031 | -
PPM2: Phosphopentomutase 2 (deoxyribose) | 2-Deoxy-D-ribose 1-phosphate ⇌ 2-Deoxy-D-ribose 5-phosphate | cytosol | 5.4.2.7 | Mfl120 | -
DRPA: deoxyribose-phosphate aldolase | 2-Deoxy-D-ribose 5-phosphate → Acetaldehyde + Glyceraldehyde 3-phosphate | cytosol | 4.1.2.4 | Mfl121 or Mfl639 | -
RBK: ribokinase | ATP + D-Ribose → ADP + H+ + alpha-D-Ribose 5-phosphate | cytosol | 2.7.1.15 | rbsK [Mfl642] | -
PPM: Phosphopentomutase | alpha-D-Ribose 5-phosphate ⇌ alpha-D-Ribose 1-phosphate | cytosol | 5.4.2, 5.4.2.2, 5.4.2.7 | Mfl120 | -
TRE6PH: trehalose-6-phosphate hydrolase | H2O + alpha,alpha'-Trehalose 6-phosphate → D-Glucose 6-phosphate + D-Glucose | cytosol | 3.2.1.122, 3.2.1.93 | Mfl499 | -

Genes: Mfl515, Mfl526, Mfl558, Mfl347, Mfl446, Mfl289, Mfl121, Mfl639, Mfl031, Mfl514, Mfl120, rbsK, Mfl499